One subsystem of ecModel (Yeast-Species-GEMs, ec_yHMPu5000034710_Kluyveromyces_dobzhanskii_GEM), a genome-scale metabolic model of an organism that the file does not name: 930 reactions and 256 genes (part 6 of 6).

- H2O [lipid particle] + phosphatidylethanolamine (1-16:0, 2-18:1) [lipid particle] + 0.00015579 prot_A0A0A8KYY9 [cytoplasm] -> H+ [lipid particle] + oleate [lipid particle] + 1-acylglycerophosphoethanolamine (16:0) [lipid particle]. PE phospholipase A2 (1-16:0, 2-18:1), lipid particle (No1), encoded by A0A0A8KYY9_9SACH.
- H2O [lipid particle] + phosphatidylethanolamine (1-16:1, 2-18:1) [lipid particle] + 0.00015579 prot_A0A0A8KYY9 [cytoplasm] -> H+ [lipid particle] + oleate [lipid particle] + 1-acylglycerophosphoethanolamine (16:1) [lipid particle]. PE phospholipase A2 (1-16:1, 2-18:1), lipid particle (No1), encoded by A0A0A8KYY9_9SACH.
- H2O [lipid particle] + phosphatidylethanolamine (1-18:0, 2-18:1) [lipid particle] + 0.00015579 prot_A0A0A8KYY9 [cytoplasm] -> H+ [lipid particle] + oleate [lipid particle] + 1-acylglycerophosphoethanolamine (18:0) [lipid particle]. PE phospholipase A2 (1-18:0, 2-18:1), lipid particle (No1), encoded by A0A0A8KYY9_9SACH.
- H2O [lipid particle] + phosphatidylethanolamine (1-18:1, 2-18:1) [lipid particle] + 0.00015579 prot_A0A0A8KYY9 [cytoplasm] -> H+ [lipid particle] + oleate [lipid particle] + 1-acylglycerophosphoethanolamine (18:1) [lipid particle]. PE phospholipase A2 (1-18:1, 2-18:1), lipid particle (No1), encoded by A0A0A8KYY9_9SACH.
- isocitrate -> glyoxylate + succinate in the cytoplasm. isocitrate lyase (EC 4.1.3.1, 4.1.3.30), encoded by A0A0A8L1Z7_9SACH.
- UDP-D-glucose -> UDP-D-galactose in the cytoplasm. UDPglucose 4-epimerase (EC 5.1.3.2, 5.1.3.3), encoded by A0A0A8LBX1_9SACH.
- UDP-D-galactose -> UDP-D-glucose in the cytoplasm. UDPglucose 4-epimerase (reversible) (EC 5.1.3.2, 5.1.3.3), encoded by A0A0A8LBX1_9SACH.
- H+ + NADPH + trans-tetradec-2-enoyl-CoA -> myristoyl-CoA + NADP(+) in the endoplasmic reticulum membrane. trans-2-enoyl-CoA reductase (n-C14:0CoA) (EC 1.3.1.93), encoded by A0A0A8L1V5_9SACH.
- H+ + NADPH + trans-hexadec-2-enoyl-CoA -> palmitoyl-CoA + NADP(+) in the endoplasmic reticulum membrane. trans-2-enoyl-CoA reductase (n-C16:0CoA) (EC 1.3.1.93), encoded by A0A0A8L1V5_9SACH.
- palmitoyl-CoA + glycerol 3-phosphate -> CoA + 1-acyl-sn-glycerol 3-phosphate (16:0) in the endoplasmic reticulum membrane. glycerol-3-phosphate acyltransferase (16:0), ER membrane (EC 2.3.1.15, 2.3.1.42), encoded by A0A0A8L4Z5_9SACH or A0A0A8L9N6_9SACH.
- palmitoleoyl-CoA(4-) + 1-acyl-sn-glycerol 3-phosphate (16:0) -> CoA + phosphatidate (1-16:0, 2-16:1) in the endoplasmic reticulum membrane. 1-acyl-sn-glycerol-3-phosphate acyltransferase (1-16:0, 2-16:1), ER membrane (EC 2.3.1.23, 2.3.1.51), encoded by A0A0A8LDD9_9SACH.
- oleoyl-CoA + 1-acyl-sn-glycerol 3-phosphate (16:0) -> pmet_r_2333 in the endoplasmic reticulum membrane. 1-acyl-sn-glycerol-3-phosphate acyltransferase (1-16:0, 2-18:1), ER membrane (arm), encoded by A0A0A8L7D0_9SACH or A0A0A8LDD9_9SACH.
- pmet_r_2333 [endoplasmic reticulum membrane] + 0.0037037 prot_A0A0A8L7D0 [cytoplasm] -> CoA [endoplasmic reticulum membrane] + phosphatidate (1-16:0, 2-18:1) [endoplasmic reticulum membrane]. 1-acyl-sn-glycerol-3-phosphate acyltransferase (1-16:0, 2-18:1), ER membrane (No1), encoded by A0A0A8L7D0_9SACH.
- pmet_r_2333 [endoplasmic reticulum membrane] + 0.0037037 prot_A0A0A8LDD9 [cytoplasm] -> CoA [endoplasmic reticulum membrane] + phosphatidate (1-16:0, 2-18:1) [endoplasmic reticulum membrane]. 1-acyl-sn-glycerol-3-phosphate acyltransferase (1-16:0, 2-18:1), ER membrane (No2), encoded by A0A0A8LDD9_9SACH.
- palmitoyl-CoA + dihydroxyacetone phosphate -> CoA + acylglycerone phosphate (16:0) in the endoplasmic reticulum membrane. dihydroxyacetone phosphate acyltransferase (16:0), ER membrane (EC 2.3.1.15, 2.3.1.42), encoded by A0A0A8L4Z5_9SACH or A0A0A8L9N6_9SACH.
- malonyl-CoA [endoplasmic reticulum membrane] + H+ [endoplasmic reticulum membrane] + palmitoyl-CoA [endoplasmic reticulum membrane] + 3.8052e-05 prot_A0A0A8L3X9 [cytoplasm] -> CO2 [endoplasmic reticulum membrane] + CoA [endoplasmic reticulum membrane] + 3-oxooctadecanoyl-CoA [endoplasmic reticulum membrane]. elongase II (3-oxooctadecanoyl-CoA) (No1), encoded by A0A0A8L3X9_9SACH.
- H+ + NADPH + trans-octadec-2-enoyl-CoA -> stearoyl-CoA + NADP(+) in the endoplasmic reticulum membrane. trans-2-enoyl-CoA reductase (n-C18:0CoA) (EC 1.3.1.93), encoded by A0A0A8L1V5_9SACH.
- stearoyl-CoA + glycerol 3-phosphate -> CoA + 1-acyl-sn-glycerol 3-phosphate (18:0) in the endoplasmic reticulum membrane. glycerol-3-phosphate acyltransferase (18:0), ER membrane (EC 2.3.1.15, 2.3.1.42), encoded by A0A0A8L4Z5_9SACH or A0A0A8L9N6_9SACH.
- palmitoleoyl-CoA(4-) + 1-acyl-sn-glycerol 3-phosphate (18:0) -> CoA + phosphatidate (1-18:0, 2-16:1) in the endoplasmic reticulum membrane. 1-acyl-sn-glycerol-3-phosphate acyltransferase (1-18:0, 2-16:1), ER membrane (EC 2.3.1.23, 2.3.1.51), encoded by A0A0A8LDD9_9SACH.
- oleoyl-CoA + 1-acyl-sn-glycerol 3-phosphate (18:0) -> pmet_r_2337 in the endoplasmic reticulum membrane. 1-acyl-sn-glycerol-3-phosphate acyltransferase (1-18:0, 2-18:1), ER membrane (arm), encoded by A0A0A8L7D0_9SACH or A0A0A8LDD9_9SACH.
- 0.0037037 prot_A0A0A8L7D0 [cytoplasm] + pmet_r_2337 [endoplasmic reticulum membrane] -> CoA [endoplasmic reticulum membrane] + phosphatidate (1-18:0, 2-18:1) [endoplasmic reticulum membrane]. 1-acyl-sn-glycerol-3-phosphate acyltransferase (1-18:0, 2-18:1), ER membrane (No1), encoded by A0A0A8L7D0_9SACH.
- 0.0037037 prot_A0A0A8LDD9 [cytoplasm] + pmet_r_2337 [endoplasmic reticulum membrane] -> CoA [endoplasmic reticulum membrane] + phosphatidate (1-18:0, 2-18:1) [endoplasmic reticulum membrane]. 1-acyl-sn-glycerol-3-phosphate acyltransferase (1-18:0, 2-18:1), ER membrane (No2), encoded by A0A0A8LDD9_9SACH.
- stearoyl-CoA + dihydroxyacetone phosphate -> CoA + acylglycerone phosphate (18:0) in the endoplasmic reticulum membrane. dihydroxyacetone phosphate acyltransferase (18:0), ER membrane (EC 2.3.1.15, 2.3.1.42), encoded by A0A0A8L4Z5_9SACH or A0A0A8L9N6_9SACH.
- malonyl-CoA + H+ + stearoyl-CoA -> pmet_r_2157 in the endoplasmic reticulum membrane. elongase II or III (3-oxoicosanoyl-CoA) (arm), encoded by A0A0A8L3X9_9SACH or A0A0A8L2H0_9SACH.
- 3.8052e-05 prot_A0A0A8L3X9 [cytoplasm] + pmet_r_2157 [endoplasmic reticulum membrane] -> CO2 [endoplasmic reticulum membrane] + CoA [endoplasmic reticulum membrane] + 3-oxoicosanoyl-CoA [endoplasmic reticulum membrane]. elongase II or III (3-oxoicosanoyl-CoA) (No1), encoded by A0A0A8L3X9_9SACH.
- pmet_r_2157 [endoplasmic reticulum membrane] + 3.8052e-05 prot_A0A0A8L2H0 [cytoplasm] -> CO2 [endoplasmic reticulum membrane] + CoA [endoplasmic reticulum membrane] + 3-oxoicosanoyl-CoA [endoplasmic reticulum membrane]. elongase II or III (3-oxoicosanoyl-CoA) (No2), encoded by A0A0A8L2H0_9SACH.
- H+ + NADPH + trans-icos-2-enoyl-CoA -> icosanoyl-CoA + NADP(+) in the endoplasmic reticulum membrane. trans-2-enoyl-CoA reductase (n-C20:0CoA) (EC 1.3.1.93), encoded by A0A0A8L1V5_9SACH.
- malonyl-CoA + H+ + icosanoyl-CoA -> pmet_r_2158 in the endoplasmic reticulum membrane. elongase II or III (3-oxodocosanoyl-CoA) (arm), encoded by A0A0A8L3X9_9SACH or A0A0A8L2H0_9SACH.
- 3.8052e-05 prot_A0A0A8L3X9 [cytoplasm] + pmet_r_2158 [endoplasmic reticulum membrane] -> CO2 [endoplasmic reticulum membrane] + CoA [endoplasmic reticulum membrane] + 3-oxodocosanoyl-CoA [endoplasmic reticulum membrane]. elongase II or III (3-oxodocosanoyl-CoA) (No1), encoded by A0A0A8L3X9_9SACH.
- 3.8052e-05 prot_A0A0A8L2H0 [cytoplasm] + pmet_r_2158 [endoplasmic reticulum membrane] -> CO2 [endoplasmic reticulum membrane] + CoA [endoplasmic reticulum membrane] + 3-oxodocosanoyl-CoA [endoplasmic reticulum membrane]. elongase II or III (3-oxodocosanoyl-CoA) (No2), encoded by A0A0A8L2H0_9SACH.
- H+ + NADPH + trans-docos-2-enoyl-CoA -> docosanoyl-CoA + NADP(+) in the endoplasmic reticulum membrane. trans-2-enoyl-CoA reductase (n-C22:0CoA) (EC 1.3.1.93), encoded by A0A0A8L1V5_9SACH.
- malonyl-CoA + H+ + docosanoyl-CoA -> pmet_r_2159 in the endoplasmic reticulum membrane. elongase II or III (3-oxotetracosanoyl-CoA) (arm), encoded by A0A0A8L3X9_9SACH or A0A0A8L2H0_9SACH.
- 3.8052e-05 prot_A0A0A8L3X9 [cytoplasm] + pmet_r_2159 [endoplasmic reticulum membrane] -> CO2 [endoplasmic reticulum membrane] + CoA [endoplasmic reticulum membrane] + 3-oxotetracosanoyl-CoA [endoplasmic reticulum membrane]. elongase II or III (3-oxotetracosanoyl-CoA) (No1), encoded by A0A0A8L3X9_9SACH.
- 3.8052e-05 prot_A0A0A8L2H0 [cytoplasm] + pmet_r_2159 [endoplasmic reticulum membrane] -> CO2 [endoplasmic reticulum membrane] + CoA [endoplasmic reticulum membrane] + 3-oxotetracosanoyl-CoA [endoplasmic reticulum membrane]. elongase II or III (3-oxotetracosanoyl-CoA) (No2), encoded by A0A0A8L2H0_9SACH.
- H+ + NADPH + trans-tetracos-2-enoyl-CoA -> tetracosanoyl-CoA + NADP(+) in the endoplasmic reticulum membrane. trans-2-enoyl-CoA reductase (n-C24:0CoA) (EC 1.3.1.93), encoded by A0A0A8L1V5_9SACH.
- malonyl-CoA [endoplasmic reticulum membrane] + H+ [endoplasmic reticulum membrane] + tetracosanoyl-CoA [endoplasmic reticulum membrane] + 3.8052e-05 prot_A0A0A8L2H0 [cytoplasm] -> CO2 [endoplasmic reticulum membrane] + CoA [endoplasmic reticulum membrane] + 3-oxohexacosanoyl-CoA [endoplasmic reticulum membrane]. elongase III (3-oxohexacosanoyl-CoA) (No1), encoded by A0A0A8L2H0_9SACH.
- H+ + NADPH + trans-hexacos-2-enoyl-CoA -> NADP(+) + hexacosanoyl-CoA in the endoplasmic reticulum membrane. trans-2-enoyl-CoA reductase (n-C26:0CoA) (EC 1.3.1.93), encoded by A0A0A8L1V5_9SACH.
- farnesyl diphosphate + isopentenyl diphosphate -> pmet_r_0281 in the lipid particle. cis-prenyltransferase step 01 (arm), encoded by A0A0A8L731_9SACH or A0A0A8LCF5_9SACH.
- pmet_r_0281 [lipid particle] + 8.4175e-05 prot_A0A0A8L731 [cytoplasm] -> diphosphate [lipid particle] + geranylgeranyl diphosphate [lipid particle]. cis-prenyltransferase step 01 (No1), encoded by A0A0A8L731_9SACH.
- geranylgeranyl diphosphate + isopentenyl diphosphate -> pmet_r_0282 in the lipid particle. cis-prenyltransferase step 02 (arm), encoded by A0A0A8L731_9SACH or A0A0A8LCF5_9SACH.
- 0.00081699 prot_A0A0A8L731 [cytoplasm] + pmet_r_0282 [lipid particle] -> diphosphate [lipid particle] + pentaprenyl diphosphate [lipid particle]. cis-prenyltransferase step 02 (No1), encoded by A0A0A8L731_9SACH.
- isopentenyl diphosphate + pentaprenyl diphosphate -> pmet_r_0283 in the lipid particle. cis-prenyltransferase step 03 (arm), encoded by A0A0A8L731_9SACH or A0A0A8LCF5_9SACH.
- 0.0075075 prot_A0A0A8L731 [cytoplasm] + pmet_r_0283 [lipid particle] -> diphosphate [lipid particle] + hexaprenyl diphosphate [lipid particle]. cis-prenyltransferase step 03 (No1), encoded by A0A0A8L731_9SACH.
- hexaprenyl diphosphate + isopentenyl diphosphate -> pmet_r_0284 in the lipid particle. cis-prenyltransferase step 04 (arm), encoded by A0A0A8L731_9SACH or A0A0A8LCF5_9SACH.
- 0.0075075 prot_A0A0A8L731 [cytoplasm] + pmet_r_0284 [lipid particle] -> diphosphate [lipid particle] + heptaprenyl diphosphate [lipid particle]. cis-prenyltransferase step 04 (No1), encoded by A0A0A8L731_9SACH.
- heptaprenyl diphosphate + isopentenyl diphosphate -> pmet_r_0285 in the lipid particle. cis-prenyltransferase step 05 (arm), encoded by A0A0A8L731_9SACH or A0A0A8LCF5_9SACH.
- 0.0075075 prot_A0A0A8L731 [cytoplasm] + pmet_r_0285 [lipid particle] -> diphosphate [lipid particle] + octaprenyl diphosphate [lipid particle]. cis-prenyltransferase step 05 (No1), encoded by A0A0A8L731_9SACH.
- isopentenyl diphosphate + octaprenyl diphosphate -> pmet_r_0286 in the lipid particle. cis-prenyltransferase step 06 (arm), encoded by A0A0A8L731_9SACH or A0A0A8LCF5_9SACH.
- 0.0075075 prot_A0A0A8L731 [cytoplasm] + pmet_r_0286 [lipid particle] -> diphosphate [lipid particle] + nonaprenyl diphosphate [lipid particle]. cis-prenyltransferase step 06 (No1), encoded by A0A0A8L731_9SACH.
- isopentenyl diphosphate + nonaprenyl diphosphate -> pmet_r_0287 in the lipid particle. cis-prenyltransferase step 07 (arm), encoded by A0A0A8L731_9SACH or A0A0A8LCF5_9SACH.
- 0.0075075 prot_A0A0A8L731 [cytoplasm] + pmet_r_0287 [lipid particle] -> decaprenyl diphosphate [lipid particle] + diphosphate [lipid particle]. cis-prenyltransferase step 07 (No1), encoded by A0A0A8L731_9SACH.
- decaprenyl diphosphate + isopentenyl diphosphate -> pmet_r_0288 in the lipid particle. cis-prenyltransferase step 08 (arm), encoded by A0A0A8L731_9SACH or A0A0A8LCF5_9SACH.
- 0.0075075 prot_A0A0A8L731 [cytoplasm] + pmet_r_0288 [lipid particle] -> diphosphate [lipid particle] + undecaprenyl diphosphate [lipid particle]. cis-prenyltransferase step 08 (No1), encoded by A0A0A8L731_9SACH.
- isopentenyl diphosphate + undecaprenyl diphosphate -> pmet_r_0289 in the lipid particle. cis-prenyltransferase step 09 (arm), encoded by A0A0A8L731_9SACH or A0A0A8LCF5_9SACH.
- 0.0075075 prot_A0A0A8L731 [cytoplasm] + pmet_r_0289 [lipid particle] -> diphosphate [lipid particle] + dodecaprenyl diphosphate [lipid particle]. cis-prenyltransferase step 09 (No1), encoded by A0A0A8L731_9SACH.
- dodecaprenyl diphosphate + isopentenyl diphosphate -> pmet_r_0290 in the lipid particle. cis-prenyltransferase step 10 (arm), encoded by A0A0A8L731_9SACH or A0A0A8LCF5_9SACH.
- 0.0075075 prot_A0A0A8L731 [cytoplasm] + pmet_r_0290 [lipid particle] -> diphosphate [lipid particle] + tridecaprenyl diphosphate [lipid particle]. cis-prenyltransferase step 10 (No1), encoded by A0A0A8L731_9SACH.
- isopentenyl diphosphate + tridecaprenyl diphosphate -> pmet_r_0291 in the lipid particle. cis-prenyltransferase step 11 (arm), encoded by A0A0A8L731_9SACH or A0A0A8LCF5_9SACH.
- 0.0075075 prot_A0A0A8L731 [cytoplasm] + pmet_r_0291 [lipid particle] -> diphosphate [lipid particle] + tetradecaprenyl diphosphate [lipid particle]. cis-prenyltransferase step 11 (No1), encoded by A0A0A8L731_9SACH.
- isopentenyl diphosphate + tetradecaprenyl diphosphate -> pmet_r_0292 in the lipid particle. cis-prenyltransferase step 12 (arm), encoded by A0A0A8L731_9SACH or A0A0A8LCF5_9SACH.
- 0.0075075 prot_A0A0A8L731 [cytoplasm] + pmet_r_0292 [lipid particle] -> diphosphate [lipid particle] + pentadecaprenyl diphosphate [lipid particle]. cis-prenyltransferase step 12 (No1), encoded by A0A0A8L731_9SACH.
- isopentenyl diphosphate + pentadecaprenyl diphosphate -> pmet_r_0293 in the lipid particle. cis-prenyltransferase step 13 (arm), encoded by A0A0A8L731_9SACH or A0A0A8LCF5_9SACH.
- 0.0075075 prot_A0A0A8L731 [cytoplasm] + pmet_r_0293 [lipid particle] -> diphosphate [lipid particle] + hexadecaprenyl diphosphate [lipid particle]. cis-prenyltransferase step 13 (No1), encoded by A0A0A8L731_9SACH.
- hexadecaprenyl diphosphate + isopentenyl diphosphate -> pmet_r_0294 in the lipid particle. cis-prenyltransferase step 14 (arm), encoded by A0A0A8L731_9SACH or A0A0A8LCF5_9SACH.
- 0.0075075 prot_A0A0A8L731 [cytoplasm] + pmet_r_0294 [lipid particle] -> diphosphate [lipid particle] + heptadecaprenyl diphosphate [lipid particle]. cis-prenyltransferase step 14 (No1), encoded by A0A0A8L731_9SACH.
- heptadecaprenyl diphosphate + isopentenyl diphosphate -> pmet_r_0295 in the lipid particle. cis-prenyltransferase step 15 (arm), encoded by A0A0A8L731_9SACH or A0A0A8LCF5_9SACH.
- 0.0075075 prot_A0A0A8L731 [cytoplasm] + pmet_r_0295 [lipid particle] -> diphosphate [lipid particle] + octadecaprenyl diphosphate [lipid particle]. cis-prenyltransferase step 15 (No1), encoded by A0A0A8L731_9SACH.
- isopentenyl diphosphate + octadecaprenyl diphosphate -> pmet_r_0296 in the lipid particle. cis-prenyltransferase step 16 (arm), encoded by A0A0A8L731_9SACH or A0A0A8LCF5_9SACH.
- 0.0075075 prot_A0A0A8L731 [cytoplasm] + pmet_r_0296 [lipid particle] -> diphosphate [lipid particle] + nonadecaprenyl diphosphate [lipid particle]. cis-prenyltransferase step 16 (No1), encoded by A0A0A8L731_9SACH.
- isopentenyl diphosphate + nonadecaprenyl diphosphate -> pmet_r_0297 in the lipid particle. cis-prenyltransferase step 17 (arm), encoded by A0A0A8L731_9SACH or A0A0A8LCF5_9SACH.
- 0.0075075 prot_A0A0A8L731 [cytoplasm] + pmet_r_0297 [lipid particle] -> diphosphate [lipid particle] + icosaprenyl diphosphate [lipid particle]. cis-prenyltransferase step 17 (No1), encoded by A0A0A8L731_9SACH.
- icosaprenyl diphosphate + isopentenyl diphosphate -> pmet_r_0298 in the lipid particle. cis-prenyltransferase step 18 (arm), encoded by A0A0A8L731_9SACH or A0A0A8LCF5_9SACH.
- 0.0075075 prot_A0A0A8L731 [cytoplasm] + pmet_r_0298 [lipid particle] -> diphosphate [lipid particle] + henicosaprenyl diphosphate [lipid particle]. cis-prenyltransferase step 18 (No1), encoded by A0A0A8L731_9SACH.
- henicosaprenyl diphosphate + isopentenyl diphosphate -> pmet_r_0299 in the lipid particle. cis-prenyltransferase step 19 (arm), encoded by A0A0A8L731_9SACH or A0A0A8LCF5_9SACH.
- 0.0075075 prot_A0A0A8L731 [cytoplasm] + pmet_r_0299 [lipid particle] -> diphosphate [lipid particle] + docosaprenyl diphosphate [lipid particle]. cis-prenyltransferase step 19 (No1), encoded by A0A0A8L731_9SACH.
- 0.0075075 prot_A0A0A8LCF5 [cytoplasm] + pmet_r_0299 [lipid particle] -> diphosphate [lipid particle] + docosaprenyl diphosphate [lipid particle]. cis-prenyltransferase step 19 (No2), encoded by A0A0A8LCF5_9SACH.
- 0.0075075 prot_A0A0A8LCF5 [cytoplasm] + pmet_r_0298 [lipid particle] -> diphosphate [lipid particle] + henicosaprenyl diphosphate [lipid particle]. cis-prenyltransferase step 18 (No2), encoded by A0A0A8LCF5_9SACH.
- 0.0075075 prot_A0A0A8LCF5 [cytoplasm] + pmet_r_0297 [lipid particle] -> diphosphate [lipid particle] + icosaprenyl diphosphate [lipid particle]. cis-prenyltransferase step 17 (No2), encoded by A0A0A8LCF5_9SACH.
- 0.0075075 prot_A0A0A8LCF5 [cytoplasm] + pmet_r_0296 [lipid particle] -> diphosphate [lipid particle] + nonadecaprenyl diphosphate [lipid particle]. cis-prenyltransferase step 16 (No2), encoded by A0A0A8LCF5_9SACH.
- diphosphate + octadecaprenyl diphosphate -> pmet_r_0295_REV in the lipid particle. cis-prenyltransferase step 15 (reversible) (arm), encoded by A0A0A8L731_9SACH or A0A0A8LCF5_9SACH.
- 8.4175e-05 prot_A0A0A8L731 [cytoplasm] + pmet_r_0295_REV [lipid particle] -> heptadecaprenyl diphosphate [lipid particle] + isopentenyl diphosphate [lipid particle]. cis-prenyltransferase step 15 (reversible) (No1), encoded by A0A0A8L731_9SACH.
- diphosphate + heptadecaprenyl diphosphate -> pmet_r_0294_REV in the lipid particle. cis-prenyltransferase step 14 (reversible) (arm), encoded by A0A0A8L731_9SACH or A0A0A8LCF5_9SACH.
- 8.4175e-05 prot_A0A0A8L731 [cytoplasm] + pmet_r_0294_REV [lipid particle] -> hexadecaprenyl diphosphate [lipid particle] + isopentenyl diphosphate [lipid particle]. cis-prenyltransferase step 14 (reversible) (No1), encoded by A0A0A8L731_9SACH.
- 8.4175e-05 prot_A0A0A8LCF5 [cytoplasm] + pmet_r_0294_REV [lipid particle] -> hexadecaprenyl diphosphate [lipid particle] + isopentenyl diphosphate [lipid particle]. cis-prenyltransferase step 14 (reversible) (No2), encoded by A0A0A8LCF5_9SACH.
- 8.4175e-05 prot_A0A0A8LCF5 [cytoplasm] + pmet_r_0295_REV [lipid particle] -> heptadecaprenyl diphosphate [lipid particle] + isopentenyl diphosphate [lipid particle]. cis-prenyltransferase step 15 (reversible) (No2), encoded by A0A0A8LCF5_9SACH.
- 0.0075075 prot_A0A0A8LCF5 [cytoplasm] + pmet_r_0295 [lipid particle] -> diphosphate [lipid particle] + octadecaprenyl diphosphate [lipid particle]. cis-prenyltransferase step 15 (No2), encoded by A0A0A8LCF5_9SACH.
- 0.0075075 prot_A0A0A8LCF5 [cytoplasm] + pmet_r_0294 [lipid particle] -> diphosphate [lipid particle] + heptadecaprenyl diphosphate [lipid particle]. cis-prenyltransferase step 14 (No2), encoded by A0A0A8LCF5_9SACH.
- 0.0075075 prot_A0A0A8LCF5 [cytoplasm] + pmet_r_0293 [lipid particle] -> diphosphate [lipid particle] + hexadecaprenyl diphosphate [lipid particle]. cis-prenyltransferase step 13 (No2), encoded by A0A0A8LCF5_9SACH.
- 0.0075075 prot_A0A0A8LCF5 [cytoplasm] + pmet_r_0292 [lipid particle] -> diphosphate [lipid particle] + pentadecaprenyl diphosphate [lipid particle]. cis-prenyltransferase step 12 (No2), encoded by A0A0A8LCF5_9SACH.
- 0.0075075 prot_A0A0A8LCF5 [cytoplasm] + pmet_r_0291 [lipid particle] -> diphosphate [lipid particle] + tetradecaprenyl diphosphate [lipid particle]. cis-prenyltransferase step 11 (No2), encoded by A0A0A8LCF5_9SACH.
- 0.0075075 prot_A0A0A8LCF5 [cytoplasm] + pmet_r_0290 [lipid particle] -> diphosphate [lipid particle] + tridecaprenyl diphosphate [lipid particle]. cis-prenyltransferase step 10 (No2), encoded by A0A0A8LCF5_9SACH.
- 0.0075075 prot_A0A0A8LCF5 [cytoplasm] + pmet_r_0289 [lipid particle] -> diphosphate [lipid particle] + dodecaprenyl diphosphate [lipid particle]. cis-prenyltransferase step 09 (No2), encoded by A0A0A8LCF5_9SACH.
- 0.0075075 prot_A0A0A8LCF5 [cytoplasm] + pmet_r_0288 [lipid particle] -> diphosphate [lipid particle] + undecaprenyl diphosphate [lipid particle]. cis-prenyltransferase step 08 (No2), encoded by A0A0A8LCF5_9SACH.
- 0.0075075 prot_A0A0A8LCF5 [cytoplasm] + pmet_r_0287 [lipid particle] -> decaprenyl diphosphate [lipid particle] + diphosphate [lipid particle]. cis-prenyltransferase step 07 (No2), encoded by A0A0A8LCF5_9SACH.
- 0.0075075 prot_A0A0A8LCF5 [cytoplasm] + pmet_r_0286 [lipid particle] -> diphosphate [lipid particle] + nonaprenyl diphosphate [lipid particle]. cis-prenyltransferase step 06 (No2), encoded by A0A0A8LCF5_9SACH.
- 0.0075075 prot_A0A0A8LCF5 [cytoplasm] + pmet_r_0285 [lipid particle] -> diphosphate [lipid particle] + octaprenyl diphosphate [lipid particle]. cis-prenyltransferase step 05 (No2), encoded by A0A0A8LCF5_9SACH.
- 0.0075075 prot_A0A0A8LCF5 [cytoplasm] + pmet_r_0284 [lipid particle] -> diphosphate [lipid particle] + heptaprenyl diphosphate [lipid particle]. cis-prenyltransferase step 04 (No2), encoded by A0A0A8LCF5_9SACH.
- 0.0075075 prot_A0A0A8LCF5 [cytoplasm] + pmet_r_0283 [lipid particle] -> diphosphate [lipid particle] + hexaprenyl diphosphate [lipid particle]. cis-prenyltransferase step 03 (No2), encoded by A0A0A8LCF5_9SACH.
- 0.00081699 prot_A0A0A8LCF5 [cytoplasm] + pmet_r_0282 [lipid particle] -> diphosphate [lipid particle] + pentaprenyl diphosphate [lipid particle]. cis-prenyltransferase step 02 (No2), encoded by A0A0A8LCF5_9SACH.
- pmet_r_0281 [lipid particle] + 8.4175e-05 prot_A0A0A8LCF5 [cytoplasm] -> diphosphate [lipid particle] + geranylgeranyl diphosphate [lipid particle]. cis-prenyltransferase step 01 (No2), encoded by A0A0A8LCF5_9SACH.
- citrate -> pmet_r_0303 in the cytoplasm. citrate to cis-aconitate(3-), cytoplasmic (arm), encoded by A0A0A8L506_9SACH or A0A0A8L3X5_9SACH.
- 1.382e-10 prot_A0A0A8L506 + pmet_r_0303 -> cis-aconitate + H2O in the cytoplasm. citrate to cis-aconitate(3-), cytoplasmic (No1), encoded by A0A0A8L506_9SACH.
- cis-aconitate + H2O -> pmet_r_2305 in the cytoplasm. cis-aconitate(3-) to isocitrate (arm), encoded by A0A0A8L506_9SACH or A0A0A8L3X5_9SACH.
- 1.382e-10 prot_A0A0A8L506 + pmet_r_2305 -> isocitrate in the cytoplasm. cis-aconitate(3-) to isocitrate (No1), encoded by A0A0A8L506_9SACH.
- isocitrate -> pmet_r_2305_REV in the cytoplasm. cis-aconitate(3-) to isocitrate (reversible) (arm), encoded by A0A0A8L506_9SACH or A0A0A8L3X5_9SACH.
- 1.382e-10 prot_A0A0A8L506 + pmet_r_2305_REV -> cis-aconitate + H2O in the cytoplasm. cis-aconitate(3-) to isocitrate (reversible) (No1), encoded by A0A0A8L506_9SACH.
- cis-aconitate + H2O -> pmet_r_0303_REV in the cytoplasm. citrate to cis-aconitate(3-), cytoplasmic (reversible) (arm), encoded by A0A0A8L506_9SACH or A0A0A8L3X5_9SACH.
- 1.382e-10 prot_A0A0A8L506 + pmet_r_0303_REV -> citrate in the cytoplasm. citrate to cis-aconitate(3-), cytoplasmic (reversible) (No1), encoded by A0A0A8L506_9SACH.
- 1.382e-10 prot_A0A0A8L3X5 + pmet_r_0303_REV -> citrate in the cytoplasm. citrate to cis-aconitate(3-), cytoplasmic (reversible) (No2), encoded by A0A0A8L3X5_9SACH.
- 1.382e-10 prot_A0A0A8L3X5 + pmet_r_2305_REV -> cis-aconitate + H2O in the cytoplasm. cis-aconitate(3-) to isocitrate (reversible) (No2), encoded by A0A0A8L3X5_9SACH.
- 1.382e-10 prot_A0A0A8L3X5 + pmet_r_2305 -> isocitrate in the cytoplasm. cis-aconitate(3-) to isocitrate (No2), encoded by A0A0A8L3X5_9SACH.
- 1.382e-10 prot_A0A0A8L3X5 + pmet_r_0303 -> cis-aconitate + H2O in the cytoplasm. citrate to cis-aconitate(3-), cytoplasmic (No2), encoded by A0A0A8L3X5_9SACH.
- FAD [mitochondrion] + glycerol 3-phosphate [mitochondrion] + 7.6628e-05 prot_A0A0A8L0F8 [cytoplasm] -> dihydroxyacetone phosphate [mitochondrion] + FADH2 [mitochondrion]. glycerol-3-phosphate dehydrogenase (fad) (No1), encoded by A0A0A8L0F8_9SACH.
- dihydroxyacetone phosphate [mitochondrion] + H+ [mitochondrion] + NADH [mitochondrion] + 7.1225e-07 prot_A0A0A8L3Z2 [cytoplasm] -> glycerol 3-phosphate [mitochondrion] + NAD [mitochondrion]. glycerol-3-phosphate dehydrogenase (NAD) (No1), encoded by A0A0A8L3Z2_9SACH.
- ATP [mitochondrion] + CoA [mitochondrion] + itaconate [mitochondrion] + 4.7241e-06 prot_A0A0A8L7Q7 [cytoplasm] + 4.7241e-06 prot_A0A0A8LAN3 [cytoplasm] -> ADP [mitochondrion] + itaconyl-CoA [mitochondrion] + phosphate [mitochondrion]. itaconate-CoA ligase (ADP-forming) (No1), encoded by A0A0A8LAN3_9SACH and A0A0A8L7Q7_9SACH.
- ADP [mitochondrion] + itaconyl-CoA [mitochondrion] + phosphate [mitochondrion] + 1.2626e-05 prot_A0A0A8L7Q7 [cytoplasm] + 1.2626e-05 prot_A0A0A8LAN3 [cytoplasm] -> ATP [mitochondrion] + CoA [mitochondrion] + itaconate [mitochondrion]. itaconate-CoA ligase (ADP-forming) (reversible) (No1), encoded by A0A0A8LAN3_9SACH and A0A0A8L7Q7_9SACH.
- ATP + dIDP + 1.3323e-07 prot_A0A0A8L5X7 -> ADP + dITP in the cytoplasm. nucleoside diphosphate kinase (No1), encoded by A0A0A8L5X7_9SACH.
- ADP + dITP + 2.0886e-05 prot_A0A0A8L5X7 -> ATP + dIDP in the cytoplasm. nucleoside diphosphate kinase (reversible) (No1), encoded by A0A0A8L5X7_9SACH.
- ATP + dUDP + 1.3323e-07 prot_A0A0A8L5X7 -> ADP + dUTP in the cytoplasm. nucleoside diphosphate kinase (No1), encoded by A0A0A8L5X7_9SACH.
- ADP + dUTP + 2.0886e-05 prot_A0A0A8L5X7 -> ATP + dUDP in the cytoplasm. nucleoside diphosphate kinase (reversible) (No1), encoded by A0A0A8L5X7_9SACH.
- guanosine [mitochondrion] + phosphate [mitochondrion] + 4.7081e-06 prot_A0A0A8L4X7 [cytoplasm] -> alpha-D-ribose 1-phosphate(2-) [mitochondrion] + guanine [mitochondrion]. guanosine phosphorylase (No1), encoded by A0A0A8L4X7_9SACH.
- alpha-D-ribose 1-phosphate(2-) [mitochondrion] + guanine [mitochondrion] + 1.7581e-06 prot_A0A0A8L4X7 [cytoplasm] -> guanosine [mitochondrion] + phosphate [mitochondrion]. guanosine phosphorylase (reversible) (No1), encoded by A0A0A8L4X7_9SACH.
- (S)-3-hydroxytetradecanoyl-CoA [endoplasmic reticulum membrane] + 1.382e-10 prot_A0A0A8LD24 [cytoplasm] -> H2O [endoplasmic reticulum membrane] + trans-tetradec-2-enoyl-CoA [endoplasmic reticulum membrane]. B-hydroxyacyl-CoA dehydratase (trans-tetradec-2-enoyl-CoA) (No1), encoded by A0A0A8LD24_9SACH.
- H2O [endoplasmic reticulum membrane] + trans-tetradec-2-enoyl-CoA [endoplasmic reticulum membrane] + 1.382e-10 prot_A0A0A8LD24 [cytoplasm] -> (S)-3-hydroxytetradecanoyl-CoA [endoplasmic reticulum membrane]. B-hydroxyacyl-CoA dehydratase (trans-tetradec-2-enoyl-CoA) (reversible) (No1), encoded by A0A0A8LD24_9SACH.
- (S)-3-hydroxypalmitoyl-CoA [endoplasmic reticulum membrane] + 1.382e-10 prot_A0A0A8LD24 [cytoplasm] -> H2O [endoplasmic reticulum membrane] + trans-hexadec-2-enoyl-CoA [endoplasmic reticulum membrane]. B-hydroxyacyl-CoA dehydratase (trans-hexadec-2-enoyl-CoA) (No1), encoded by A0A0A8LD24_9SACH.
- H2O [endoplasmic reticulum membrane] + trans-hexadec-2-enoyl-CoA [endoplasmic reticulum membrane] + 1.382e-10 prot_A0A0A8LD24 [cytoplasm] -> (S)-3-hydroxypalmitoyl-CoA [endoplasmic reticulum membrane]. B-hydroxyacyl-CoA dehydratase (trans-hexadec-2-enoyl-CoA) (reversible) (No1), encoded by A0A0A8LD24_9SACH.
- 3-hydroxyoctadecanoyl-CoA [endoplasmic reticulum membrane] + 1.382e-10 prot_A0A0A8LD24 [cytoplasm] -> H2O [endoplasmic reticulum membrane] + trans-octadec-2-enoyl-CoA [endoplasmic reticulum membrane]. B-hydroxyacyl-CoA dehydratase (trans-octadec-2-enoyl-CoA) (No1), encoded by A0A0A8LD24_9SACH.
- H2O [endoplasmic reticulum membrane] + trans-octadec-2-enoyl-CoA [endoplasmic reticulum membrane] + 1.382e-10 prot_A0A0A8LD24 [cytoplasm] -> 3-hydroxyoctadecanoyl-CoA [endoplasmic reticulum membrane]. B-hydroxyacyl-CoA dehydratase (trans-octadec-2-enoyl-CoA) (reversible) (No1), encoded by A0A0A8LD24_9SACH.
- 3-hydroxyicosanoyl-CoA [endoplasmic reticulum membrane] + 1.382e-10 prot_A0A0A8LD24 [cytoplasm] -> H2O [endoplasmic reticulum membrane] + trans-icos-2-enoyl-CoA [endoplasmic reticulum membrane]. B-hydroxyacyl-CoA dehydratase (trans-icos-2-enoyl-CoA) (No1), encoded by A0A0A8LD24_9SACH.
- H2O [endoplasmic reticulum membrane] + trans-icos-2-enoyl-CoA [endoplasmic reticulum membrane] + 1.382e-10 prot_A0A0A8LD24 [cytoplasm] -> 3-hydroxyicosanoyl-CoA [endoplasmic reticulum membrane]. B-hydroxyacyl-CoA dehydratase (trans-icos-2-enoyl-CoA) (reversible) (No1), encoded by A0A0A8LD24_9SACH.
- 3-hydroxydocosanoyl-CoA [endoplasmic reticulum membrane] + 1.382e-10 prot_A0A0A8LD24 [cytoplasm] -> H2O [endoplasmic reticulum membrane] + trans-docos-2-enoyl-CoA [endoplasmic reticulum membrane]. B-hydroxyacyl-CoA dehydratase (trans-docos-2-enoyl-CoA) (No1), encoded by A0A0A8LD24_9SACH.
- H2O [endoplasmic reticulum membrane] + trans-docos-2-enoyl-CoA [endoplasmic reticulum membrane] + 1.382e-10 prot_A0A0A8LD24 [cytoplasm] -> 3-hydroxydocosanoyl-CoA [endoplasmic reticulum membrane]. B-hydroxyacyl-CoA dehydratase (trans-docos-2-enoyl-CoA) (reversible) (No1), encoded by A0A0A8LD24_9SACH.
- 3-hydroxytetracosanoyl-CoA [endoplasmic reticulum membrane] + 1.382e-10 prot_A0A0A8LD24 [cytoplasm] -> H2O [endoplasmic reticulum membrane] + trans-tetracos-2-enoyl-CoA [endoplasmic reticulum membrane]. B-hydroxyacyl-CoA dehydratase (trans-tetracos-2-enoyl-CoA) (No1), encoded by A0A0A8LD24_9SACH.
- H2O [endoplasmic reticulum membrane] + trans-tetracos-2-enoyl-CoA [endoplasmic reticulum membrane] + 1.382e-10 prot_A0A0A8LD24 [cytoplasm] -> 3-hydroxytetracosanoyl-CoA [endoplasmic reticulum membrane]. B-hydroxyacyl-CoA dehydratase (trans-tetracos-2-enoyl-CoA) (reversible) (No1), encoded by A0A0A8LD24_9SACH.
- (S)-3-hydroxyhexacosanoyl-CoA [endoplasmic reticulum membrane] + 1.382e-10 prot_A0A0A8LD24 [cytoplasm] -> H2O [endoplasmic reticulum membrane] + trans-hexacos-2-enoyl-CoA [endoplasmic reticulum membrane]. B-hydroxyacyl-CoA dehydratase (trans-hexacos-2-enoyl-CoA) (No1), encoded by A0A0A8LD24_9SACH.
- H2O [endoplasmic reticulum membrane] + trans-hexacos-2-enoyl-CoA [endoplasmic reticulum membrane] + 1.382e-10 prot_A0A0A8LD24 [cytoplasm] -> (S)-3-hydroxyhexacosanoyl-CoA [endoplasmic reticulum membrane]. B-hydroxyacyl-CoA dehydratase (trans-hexacos-2-enoyl-CoA) (reversible) (No1), encoded by A0A0A8LD24_9SACH.
- phosphatidate (1-16:0, 2-16:1) [mitochondrial membrane] + CTP [mitochondrial membrane] + H+ [mitochondrial membrane] + 3.1141e-05 prot_A0A0A8LC08 [cytoplasm] -> diphosphate [mitochondrial membrane] + CDP-diacylglycerol (1-16:0, 2-16:1) [mitochondrial membrane]. CDP-diacylglycerol synthase (1-16:0, 2-16:1), mitochondrial membrane (No1), encoded by A0A0A8LC08_9SACH.
- diphosphate [mitochondrial membrane] + CDP-diacylglycerol (1-16:0, 2-16:1) [mitochondrial membrane] + 3.1141e-05 prot_A0A0A8LC08 [cytoplasm] -> phosphatidate (1-16:0, 2-16:1) [mitochondrial membrane] + CTP [mitochondrial membrane] + H+ [mitochondrial membrane]. CDP-diacylglycerol synthase (1-16:0, 2-16:1), mitochondrial membrane (reversible) (No1), encoded by A0A0A8LC08_9SACH.
- CTP [mitochondrial membrane] + H+ [mitochondrial membrane] + phosphatidate (1-16:1, 2-16:1) [mitochondrial membrane] + 3.1141e-05 prot_A0A0A8LC08 [cytoplasm] -> diphosphate [mitochondrial membrane] + CDP-diacylglycerol (1-16:1, 2-16:1) [mitochondrial membrane]. CDP-diacylglycerol synthase (1-16:1, 2-16:1), mitochondrial membrane (No1), encoded by A0A0A8LC08_9SACH.
- diphosphate [mitochondrial membrane] + CDP-diacylglycerol (1-16:1, 2-16:1) [mitochondrial membrane] + 3.1141e-05 prot_A0A0A8LC08 [cytoplasm] -> CTP [mitochondrial membrane] + H+ [mitochondrial membrane] + phosphatidate (1-16:1, 2-16:1) [mitochondrial membrane]. CDP-diacylglycerol synthase (1-16:1, 2-16:1), mitochondrial membrane (reversible) (No1), encoded by A0A0A8LC08_9SACH.
- CTP [mitochondrial membrane] + H+ [mitochondrial membrane] + phosphatidate (1-18:0, 2-16:1) [mitochondrial membrane] + 3.1141e-05 prot_A0A0A8LC08 [cytoplasm] -> diphosphate [mitochondrial membrane] + CDP-diacylglycerol (1-18:0, 2-16:1) [mitochondrial membrane]. CDP-diacylglycerol synthase (1-18:0, 2-16:1), mitochondrial membrane (No1), encoded by A0A0A8LC08_9SACH.
- diphosphate [mitochondrial membrane] + CDP-diacylglycerol (1-18:0, 2-16:1) [mitochondrial membrane] + 3.1141e-05 prot_A0A0A8LC08 [cytoplasm] -> CTP [mitochondrial membrane] + H+ [mitochondrial membrane] + phosphatidate (1-18:0, 2-16:1) [mitochondrial membrane]. CDP-diacylglycerol synthase (1-18:0, 2-16:1), mitochondrial membrane (reversible) (No1), encoded by A0A0A8LC08_9SACH.
- CTP [mitochondrial membrane] + H+ [mitochondrial membrane] + phosphatidate (1-18:1, 2-16:1) [mitochondrial membrane] + 3.1141e-05 prot_A0A0A8LC08 [cytoplasm] -> diphosphate [mitochondrial membrane] + CDP-diacylglycerol (1-18:1, 2-16:1) [mitochondrial membrane]. CDP-diacylglycerol synthase (1-18:1, 2-16:1), mitochondrial membrane (No1), encoded by A0A0A8LC08_9SACH.
- diphosphate [mitochondrial membrane] + CDP-diacylglycerol (1-18:1, 2-16:1) [mitochondrial membrane] + 3.1141e-05 prot_A0A0A8LC08 [cytoplasm] -> CTP [mitochondrial membrane] + H+ [mitochondrial membrane] + phosphatidate (1-18:1, 2-16:1) [mitochondrial membrane]. CDP-diacylglycerol synthase (1-18:1, 2-16:1), mitochondrial membrane (reversible) (No1), encoded by A0A0A8LC08_9SACH.
- CTP [mitochondrial membrane] + H+ [mitochondrial membrane] + phosphatidate (1-16:0, 2-18:1) [mitochondrial membrane] + 3.1141e-05 prot_A0A0A8LC08 [cytoplasm] -> diphosphate [mitochondrial membrane] + CDP-diacylglycerol (1-16:0, 2-18:1) [mitochondrial membrane]. CDP-diacylglycerol synthase (1-16:0, 2-18:1), mitochondrial membrane (No1), encoded by A0A0A8LC08_9SACH.
- diphosphate [mitochondrial membrane] + CDP-diacylglycerol (1-16:0, 2-18:1) [mitochondrial membrane] + 3.1141e-05 prot_A0A0A8LC08 [cytoplasm] -> CTP [mitochondrial membrane] + H+ [mitochondrial membrane] + phosphatidate (1-16:0, 2-18:1) [mitochondrial membrane]. CDP-diacylglycerol synthase (1-16:0, 2-18:1), mitochondrial membrane (reversible) (No1), encoded by A0A0A8LC08_9SACH.
- CTP [mitochondrial membrane] + H+ [mitochondrial membrane] + phosphatidate (1-16:1, 2-18:1) [mitochondrial membrane] + 3.1141e-05 prot_A0A0A8LC08 [cytoplasm] -> diphosphate [mitochondrial membrane] + CDP-diacylglycerol (1-16:1, 2-18:1) [mitochondrial membrane]. CDP-diacylglycerol synthase (1-16:1, 2-18:1), mitochondrial membrane (No1), encoded by A0A0A8LC08_9SACH.
- diphosphate [mitochondrial membrane] + CDP-diacylglycerol (1-16:1, 2-18:1) [mitochondrial membrane] + 3.1141e-05 prot_A0A0A8LC08 [cytoplasm] -> CTP [mitochondrial membrane] + H+ [mitochondrial membrane] + phosphatidate (1-16:1, 2-18:1) [mitochondrial membrane]. CDP-diacylglycerol synthase (1-16:1, 2-18:1), mitochondrial membrane (reversible) (No1), encoded by A0A0A8LC08_9SACH.

Subsystem: Biosynthesis of secondary metabolites